One subsystem of SRR9274796.asm1 (Gibbons-Lab/2021_microbiome_course_data), a genome-scale metabolic model of an organism or community that the file does not name: 4 reactions and 2 genes.
The model file names no subsystems; reactions are grouped by the subsystem or pathway that their identifiers have in BiGG, VMH, KEGG or MetaCyc, so a group may be only a fragment of its pathway.

reaction | equation | compartment | EC | gene rule | PMID
Chloramphenicol extrusion via ABC system | ATP [cytosol] + Chloramphenicol [cytosol] + H2O [cytosol] → ADP [cytosol] + Chloramphenicol [extracellular space] + H+ [cytosol] + Phosphate [cytosol] | several | - | k141_54_63 | -
Formaldehyde extrusion  pp | Formaldehyde [cytosol] + H+ [periplasm] → Formaldehyde [periplasm] + H+ [cytosol] | several | - | k141_72_81 | -
Indole 3 acetic acid export  periplasm | H+ [periplasm] + Indole 3 acetate [cytosol] → H+ [cytosol] + Indole 3 acetate [periplasm] | several | - | - | -
Phenylethanol extrusiont via ABC system | ATP [cytosol] + H2O [cytosol] + Phenylethyl alcohol [cytosol] → ADP [cytosol] + H+ [cytosol] + Phenylethyl alcohol [extracellular space] + Phosphate [cytosol] | several | - | k141_54_63 | -

Subsystem: Transport, solvent extrusion